AGORA2 Staphylococcus epidermidis VCU127: Vitamin A metabolism
Organism: Staphylococcus epidermidis VCU127
4 reactions and 7 genes.

- Nicotinamide adenine dinucleotide + All-trans-Retinol <=> proton + Nicotinamide adenine dinucleotide - reduced + All-trans-Retinal in the cytosol. Retinol Dehydrogenase (All-Trans) (EC 1.1.1.1, 1.1.1.105), encoded by SEVCU127_RS04230 or SEVCU127_RS03005 or EQW00_RS02195 or WP_001829310.1.
- All-trans-Retinol <=> 11-cis-retinol in the cytosol. Retinol Isomerase (11-Cis) (EC 5.2.1.7), encoded by tpiA.
- Palmitoyl-CoA (n-C16:0CoA) + 11-cis-retinol <=> 11-Cis-Retinyl-Palmitate + Coenzyme A in the cytosol. Long-Chain-Alcohol O-Fatty-Acyltransferase (EC 2.3.1.75, 2.3.1.76, 2.3.1.135), encoded by SEVCU127_RS04150 or pta.
- Acyl coenzyme A + All-trans-Retinol <=> Retinyl Ester + Coenzyme A + proton in the cytosol. Acyl-CoA:retinol O-acyltransferase, encoded by SEVCU127_RS04150 or pta.